Cardiolipin Biosynthesis CL(14:0/15:0/19:0/22:0) (SMP0199438, PW201131)

Organism: Homo sapiens
Category: Metabolite Pathway / Metabolic

Summary
Cardiolipin (CL) is an important component of the inner mitochondrial membrane where it constitutes about 20% of the total lipid composition. It is essential for the optimal function of numerous enzymes that are involved in mitochondrial energy metabolism (Wikipedia). Cardiolipin biosynthesis occurs mainly in the mitochondria, but there also exists an alternative synthesis route for CDP-diacylglycerol that takes place in the endoplasmic reticulum. This second route may supplement this pathway. All membrane-localized enzymes are coloured dark green in the image. First, dihydroxyacetone phosphate (or glycerone phosphate) from glycolysis is used by the cytosolic enzyme glycerol-3-phosphate dehydrogenase [NAD(+)] to synthesize sn-glycerol 3-phosphate. Second, the mitochondrial outer membrane enzyme glycerol-3-phosphate acyltransferase esterifies an acyl-group to the sn-1 position of sn-glycerol 3-phosphate to form 1-acyl-sn-glycerol 3-phosphate (lysophosphatidic acid or LPA). Third, the enzyme 1-acyl-sn-glycerol-3-phosphate acyltransferase converts LPA into phosphatidic acid (PA or 1,2-diacyl-sn-glycerol 3-phosphate) by esterifying an acyl-group to the sn-2 position of the glycerol backbone. PA is then transferred to the inner mitochondrial membrane to continue cardiolipin synthesis. Fourth, magnesium-dependent phosphatidate cytidylyltransferase catalyzes the conversion of PA into CDP-diacylglycerol. Fifth, CDP-diacylglycerol--glycerol-3-phosphate 3-phosphatidyltransferase synthesizes phosphatidylglycerophosphate (PGP). Sixth, phosphatidylglycerophosphatase and protein-tyrosine phosphatase dephosphorylates PGP to form phosphatidylglycerol (PG). Last, cardiolipin synthase catalyzes the synthesis of cardiolipin by transferring a phosphatidyl group from a second CDP-diacylglycerol to PG. It requires a divalent metal cation cofactor.

References
PMID 16678169, PMID 21173190, PMID 22409430, PMID 16460752, PMID 24549054, PMID 7772607, PMID 14702039, PMID 17974005